# Mismatch repair - Salmonella enterica subsp. enterica serovar Typhi P-stx-12
KEGG pathway sex03430
Organism: Salmonella enterica subsp. enterica serovar Typhi P-stx-12 (Prokaryotes > Bacteria > Enterobacteria > Salmonella)
Derived from the reference map by orthology, which does not show that the pathway is active here.
Only part of this genome's gene assignments is listed here.
Class: Genetic Information Processing > Replication and repair

## Genes
STBHUCCB_8580: Exodeoxyribonuclease I [K01141; EC 3.1.11.1]
STBHUCCB_4670: DNA ligase [K01972; EC 6.5.1.2]
STBHUCCB_2530: DNA polymerase III subunit alpha [K02337; EC 2.7.7.7]
STBHUCCB_38740: DNA polymerase III subunit beta [K02338; EC 2.7.7.7]
STBHUCCB_47670: DNA polymerase III subunit chi [K02339; EC 2.7.7.7]
STBHUCCB_23480: DNA polymerase III subunit delta [K02340; EC 2.7.7.7]
STBHUCCB_18280: DNA polymerase III subunit delta'''' [K02341; EC 2.7.7.7]
STBHUCCB_27530: DNA polymerase III subunit epsilon [K02342; EC 2.7.7.7]
STBHUCCB_25130: DNA polymerase III subunit gamma [K02343; EC 2.7.7.7]
STBHUCCB_48530: DNA polymerase III subunit psi [K02344; EC 2.7.7.7]
STBHUCCB_10720: hypothetical protein [K02345; EC 2.7.7.7]
STBHUCCB_44010: Single-stranded DNA-binding protein [K03111]
STBHUCCB_44860: Single-stranded DNA-binding protein [K03111]
STBHUCCB_46620: DNA mismatch repair protein mutL [K03572]
STBHUCCB_3810: Exodeoxyribonuclease 7 large subunit [K03601; EC 3.1.11.6]
STBHUCCB_25790: Exodeoxyribonuclease 7 small subunit [K03602; EC 3.1.11.6]
STBHUCCB_35350: DNA helicase II [K03657; EC 5.6.2.4]
STBHUCCB_p300: hypothetical protein [K03657; EC 5.6.2.4]
STBHUCCB_20380: Cytosine-specific methyltransferase [K06223; EC 2.1.1.72]
STBHUCCB_35920: Retron EC67 DNA adenine methylase [K06223; EC 2.1.1.72]
STBHUCCB_42550: DNA adenine methylase [K06223; EC 2.1.1.72]
STBHUCCB_45850: DNA adenine methylase [K06223; EC 2.1.1.72]
STBHUCCB_p860: DNA adenine methylase [K06223; EC 2.1.1.72]
STBHUCCB_31190: Single-stranded-DNA-specific exonuclease recJ [K07462; EC 3.1.-.-]
